One subsystem of Pelethenecus_faecipullorum_corn_gapFilled_adapted (ParkinsonLab/Chicken_microbiome), a genome-scale metabolic model of an organism or community that the file does not name: 3 reactions and 2 genes.

1. 1-Deoxy-D-xylulose-5-phosphate pyruvate-lyase (carboxylating), EC 2.2.1.7, 4.1.3.37
   H+ + Pyruvate + Glyceraldehyde3-phosphate => CO2 + 1-deoxy-D-xylulose5-phosphate  (cytosol)
   Genes: k141_100_5766_7586

2. RXN-9787, EC 2.8.1.7
   L-Cysteine + a [ThiI sulfur-carrier protein]-L-cysteine => L-Alanine + a ThiI persulfide  (cytosol)
   Genes: k141_112_10869_12029

3. RXN-9788, EC 2.8.1.7
   2 Reducedferredoxin + a ThiI persulfide + Adenylated-ThiS-Proteins => AMP + 2 Oxidizedferredoxin + a [ThiI sulfur-carrier protein]-L-cysteine + C-terminal Gly-NH-CH(2)-C(O)SH residue  (cytosol)
   Genes: k141_112_10869_12029

Subsystem: thiazole component of thiamine diphosphate biosynthesis I